Fructose and mannose metabolism in an organism or community that the file does not name
Subsystem of iVnat (biosustain/iVnat), a genome-scale metabolic model of an organism or community that the file does not name. It holds 14 reactions and 26 genes.
The model file names no subsystems; reactions are grouped by the subsystem or pathway that their identifiers have in BiGG, VMH, KEGG or MetaCyc, so a group may be only a fragment of its pathway.

1. ATP:D-allose 6-phosphotransferase (rxn02552_c0), EC 2.7.1.55
   D_Allose + ATP <-> D Allose 6 phosphate + ADP  (cytosol_0)
   Genes: PN96_RS01525_CDS_1 or PN96_RS06030_CDS_1

2. ATP:6-deoxy-L-galactose 1-phosphotransferase (rxn02262_c0), EC 2.7.1.52
   ATP + L_Fucose <-> L Fucose 1 phosphate + H plus + ADP  (cytosol_0)
   Genes: PN96_RS21200_CDS_1 or PN96_RS21200

3. ATP:L-fuculose 1-phosphotransferase (rxn02319_c0), EC 2.7.1.51
   L_Fuculose + ATP <-> L Fuculose1 phosphate + H plus + ADP  (cytosol_0)
   Genes: PN96_RS21830 or PN96_RS21830_CDS_1

4. L-Fuculose-1-phosphate lactaldehyde-lyase (rxn01620_c0), EC 4.1.2.17
   L Fuculose1 phosphate <-> L_Lactaldehyde + Glycerone_phosphate  (cytosol_0)
   Genes: PN96_RS21825

5. L-Rhamnulose-1-phosphate lactaldehyde-lyase (rxn01621_c0), EC 4.1.2.19
   L Rhamnulose 1 phosphate <-> L_Lactaldehyde + Glycerone_phosphate  (cytosol_0)
   Genes: PN96_RS10480_CDS_1 or PN96_RS10480

6. D-Fructose 1-phosphate D-glyceraldehyde-3-phosphate-lyase (rxn01870_c0), EC 4.1.2.13
   D fructose 1 phosphate <-> D_Glyceraldehyde + Glycerone_phosphate  (cytosol_0)
   Genes: PN96_RS00925 or PN96_RS21825_CDS_1

7. ATP:D-glyceraldehyde 3-phosphotransferase (rxn00780_c0), EC 2.7.1.28
   ATP + D_Glyceraldehyde <-> H plus + Glyceraldehyde3_phosphate + ADP  (cytosol_0)
   Genes: PN96_RS01465 or PN96_RS16860_CDS_1 or PN96_RS01465_CDS_1 or PN96_RS16860

8. ATP:D-fructose-1-phosphate 6-phosphotransferase (rxn01492_c0), EC 2.7.1.56
   D fructose 1 phosphate + ATP <-> H plus + D fructose 1 6 bisphosphate + ADP  (cytosol_0)
   Genes: ((PN96_RS21200_CDS_1 or PN96_RS21200) and unknown gene) or (PN96_RS22435_CDS_1 or PN96_RS22435)

9. ATP:L-rhamnulose 1-phosphotransferase (rxn02161_c0), EC 2.7.1.5
   L_Rhamnulose + ATP <-> L Rhamnulose 1 phosphate + H plus + ADP  (cytosol_0)
   Genes: PN96_RS10470 or PN96_RS10470_CDS_1

10. ATP:D-fructose 1-phosphotransferase (rxn00627_c0), EC 2.7.1.3
   D_Fructose + ATP <-> D fructose 1 phosphate + H plus + ADP  (cytosol_0)
   Genes: PN96_RS00060

11. D-Mannitol:NAD+ 2-oxidoreductase (rxn00629_c0), EC 1.1.1.11, 1.1.1.124, 1.1.1.138
   D_Mannitol + NAD <-> NADH + D_Fructose + H plus  (cytosol_0)
   Genes: PN96_RS22385

12. L fucose aldose ketose isomerase (rxn02263_c0), EC 5.3.1.25, 5.3.1.3
   L_Fucose <-> L_Fuculose  (cytosol_0)
   Genes: PN96_RS21835 or PN96_RS21835_CDS_1

13. L-Rhamnose ketol-isomerase (rxn01761_c0), EC 5.3.1.14
   L_Rhamnose <-> L_Rhamnulose  (cytosol_0)
   Genes: (PN96_RS10475 or PN96_RS10475_CDS_1) or (PN96_RS10475_CDS_1 or PN96_RS10475)

14. D-Mannose 6-phosphate 1,6-phosphomutase (rxn01329_c0), EC 5.4.2.8
   D mannose 6 phosphate <-> D Mannose1 phosphate  (cytosol_0)
   Genes: PN96_RS22960

Genes: PN96_RS21830, PN96_RS21830_CDS_1, PN96_RS01525_CDS_1, PN96_RS06030_CDS_1, PN96_RS01465, PN96_RS16860_CDS_1, PN96_RS01465_CDS_1, PN96_RS16860, PN96_RS21200_CDS_1, PN96_RS21200, PN96_RS22435_CDS_1, PN96_RS22435, PN96_RS21825, PN96_RS10470, PN96_RS10470_CDS_1, PN96_RS00060, PN96_RS00925, PN96_RS21825_CDS_1, PN96_RS21835, PN96_RS21835_CDS_1, PN96_RS22385, PN96_RS10475, PN96_RS10475_CDS_1, PN96_RS10480_CDS_1, PN96_RS10480, PN96_RS22960